Lactobacillus plantarum strain I08 (Tjmoutinho/Lactobacillus): Ubiquinone and other terpenoid-quinone biosynthesis
Organism: Lactiplantibacillus plantarum
7 reactions and 8 genes.
The model file names no subsystems; reactions are grouped by the subsystem or pathway that their identifiers have in BiGG, VMH, KEGG or MetaCyc, so a group may be only a fragment of its pathway.

reaction | equation | compartment | EC | gene rule | PMID
L-Tyrosine:2-oxoglutarate aminotransferase | 2-Oxoglutarate + L-Tyrosine ⇌ L-Glutamate + p-hydroxyphenylpyruvate | cytosol | 2.6.1.1, 2.6.1.5, 2.6.1.57 | (1590_._340_._peg_._1764 or 1590_._340_._peg_._2135 or 1590_._340_._peg_._2330 or 1590_._340_._peg_._2331 or 1590_._340_._peg_._2609 or 1590_._340_._peg_._3196 or 1590_._340_._peg_._734) or 1590_._340_._peg_._2683 | -
rxn03397_c | S-Adenosyl-L-methionine + 2-Octaprenyl-6-methoxy-1,4-benzoquinone → S-Adenosyl-homocysteine + H+ + 2-Octaprenyl-3-methyl-6-methoxy-1,4-benzoquinone | cytosol | 2.1.1.201 | - | -
2-Octaprenyl-3-methyl-6-methoxy-1,4-benzoquinone ,NADPH2:oxygen oxidoreductase | NADPH + O2 + H+ + 2-Octaprenyl-3-methyl-6-methoxy-1,4-benzoquinone → H2O + NADP + 2-Octaprenyl-3-methyl-5-hydroxy-6-methoxy-1,4-benzoquinone | cytosol | 1.14.13.- | - | -
3-demethylubiquinone-9 3-o-methyltransferase | S-Adenosyl-L-methionine + 2-Octaprenyl-3-methyl-5-hydroxy-6-methoxy-1,4-benzoquinone → S-Adenosyl-homocysteine + H+ + Ubiquinone-8 | cytosol | 2.1.1.64 | - | -
all-trans-octaprenyl-diphosphate:4-hydroxybenzoate 3-octaprenyltransferase | 4-Hydroxybenzoate + Farnesylfarnesylgeraniol → PPi + H+ + 3-Octaprenyl-4-hydroxybenzoate | cytosol | 2.5.1.-, 2.5.1.39 | - | -
3-octaprenyl-4-hydroxybenzoate carboxy-lyase | H+ + 3-Octaprenyl-4-hydroxybenzoate → CO2 + 2-Octaprenylphenol | cytosol | 4.1.1.- | - | -
S-adenosyl-L-methionine:3-(all-trans-octaprenyl)benzene-1,2-diol 2-O-methyltransferase | S-Adenosyl-L-methionine + 2-Octaprenyl-6-hydroxyphenol → S-Adenosyl-homocysteine + H+ + 2-Octaprenyl-6-methoxyphenol | cytosol | 2.1.1.222 | - | -